A KEGG organism pathway
Organism: Staphylococcus aureus subsp. aureus 71193 (MSSA) (Prokaryotes > Bacteria > Bacilli > Staphylococcus)
The steps and any description are KEGG's general ones. This genome's genes are matched to them by orthology.

[Reaction sequence 1]
(1) trans,trans-Farnesyl diphosphate => Presqualene diphosphate. 2 trans,trans-Farnesyl diphosphate <=> Diphosphate + Presqualene diphosphate (R00702, EC 2.5.1.96). Catalysed by 4,4'-diapophytoene synthase: ST398NM01_2613.
(2) Presqualene diphosphate => 4,4'-Diapophytoene. Presqualene diphosphate <=> 4,4'-Diapophytoene + Diphosphate (R09793, EC 2.5.1.96). Catalysed by 4,4'-diapophytoene synthase: ST398NM01_2613.
(3) 4,4'-Diapophytoene => 4,4'-Diaponeurosporene. 4,4'-Diapophytoene + 3 FAD <=> 4,4'-Diaponeurosporene + 3 FADH2 (R07653, EC 1.3.8.2). Catalysed by 4,4'-diapophytoene desaturase: ST398NM01_2612.
(4) 4,4'-Diaponeurosporene => 4,4'-Diaponeurosporen-4-al. 4,4'-Diaponeurosporene + 2 Reduced acceptor + 2 Oxygen <=> 4,4'-Diaponeurosporen-4-al + 2 Acceptor + 3 H2O (R09727, EC 1.14.99.44). Catalysed by diapolycopene oxygenase: ST398NM01_2615.
(5) 4,4'-Diaponeurosporen-4-al => 4,4'-Diaponeurosporenic acid. 4,4'-Diaponeurosporen-4-al + Reduced acceptor + Oxygen <=> 4,4'-Diaponeurosporenic acid + Acceptor + H2O (R09728, EC 1.2.99.-). Catalysed by 4,4'-diapolycopenoate synthase / 4,4'-diaponeurosporenal dehydrogenase: ST398NM01_2015; diapolycopene oxygenase: ST398NM01_2615.
(6) 4,4'-Diaponeurosporenic acid <=> Glucosyl-4,4'-diaponeurosporenoate (R07655, EC 2.4.1.-). Catalysed by 4,4'-diaponeurosporenoate glycosyltransferase: ST398NM01_2614.
(7) Glucosyl-4,4'-diaponeurosporenoate <=> Staphyloxanthin (R07656, EC 2.3.1.-). Catalysed by glycosyl-4,4'-diaponeurosporenoate acyltransferase: ST398NM01_2616.

[Further reactions]
- 4,4'-Diaponeurosporene => 4,4'-Diaponeurosporenic acid. 4,4'-Diaponeurosporene + 3 Reduced acceptor + 3 Oxygen <=> 4,4'-Diaponeurosporenic acid + 3 Acceptor + 4 H2O (R07654). Catalysed by diapolycopene oxygenase: ST398NM01_2615.
- 4,4'-Diaponeurosporene => 4,4'-Diapolycopene. 4,4'-Diaponeurosporene + FAD <=> 4,4'-Diapolycopene + FADH2 (R09746, EC 1.3.8.2). Catalysed by 4,4'-diapophytoene desaturase: ST398NM01_2612.
- 4,4'-Diapolycopene => 4,4'-Diapolycopenedial. 4,4'-Diapolycopene + 4 Reduced acceptor + 4 Oxygen <=> 4,4'-Diapolycopenedial + 4 Acceptor + 6 H2O (R09671, EC 1.14.99.44). Catalysed by diapolycopene oxygenase: ST398NM01_2615.
- 4,4'-Diapolycopenedial => 4,4'-Diapolycopene-4,4'-dioate. 4,4'-Diapolycopenedial + 2 H2O + 2 Acceptor <=> 4,4'-Diapolycopene-4,4'-dioate + 2 Reduced acceptor (R11914, EC 1.2.99.10). Catalysed by 4,4'-diapolycopenoate synthase / 4,4'-diaponeurosporenal dehydrogenase: ST398NM01_2015.

Name of this pathway: Carotenoid biosynthesis - Staphylococcus aureus subsp. aureus 71193 (MSSA)
KEGG pathway sud00906
Class: Metabolism > Metabolism of terpenoids and polyketides

[Modules complete in this genome]
- Staphyloxanthin biosynthesis, bacteria, farnesyl-PP => staphyloxanthin (M01038)
